A KEGG organism pathway
Organism: Francisella tularensis subsp. tularensis SCHU S4 NR-28534 (Prokaryotes > Bacteria > other Gammaproteobacteria > Francisella)
Projected from a reference pathway through KEGG orthologs, so not all of it need apply to this organism.

Reaction sequence 1:
1) Acetyl-CoA + Oxaloacetate <=> Citrate. Citrate + CoA <=> Acetyl-CoA + H2O + Oxaloacetate (R00351, EC 2.3.3.1). Catalysed by citrate synthase: gltA (RO31_0076).
2) Citrate <=> Isocitrate. Citrate <=> cis-Aconitate + H2O (R01325, EC 4.2.1.3). Catalysed by aconitate hydratase A / 2-methylisocitrate dehydratase: acnA (RO31_0094). Then: Isocitrate <=> cis-Aconitate + H2O (R01900, EC 4.2.1.3). Catalysed by aconitate hydratase A / 2-methylisocitrate dehydratase: acnA. Alternatively: Citrate <=> Isocitrate (R01324, EC 4.2.1.3). Catalysed by aconitate hydratase A / 2-methylisocitrate dehydratase: acnA.
3) Isocitrate => 2-Oxoglutarate. Isocitrate + NADP+ <=> Oxalosuccinate + NADPH + H+ (R01899, EC 1.1.1.42). Catalysed by isocitrate dehydrogenase: RO31_1790. Then: Oxalosuccinate <=> 2-Oxoglutarate + CO2 (R00268, EC 1.1.1.42). Catalysed by isocitrate dehydrogenase: RO31_1790. Alternatively: Isocitrate + NADP+ <=> 2-Oxoglutarate + CO2 + NADPH + H+ (R00267, EC 1.1.1.42). Catalysed by isocitrate dehydrogenase: RO31_1790.
4) 2-Oxoglutarate + Enzyme N6-(lipoyl)lysine => [Dihydrolipoyllysine-residue succinyltransferase] S-succinyldihydrolipoyllysine. 2-Oxoglutarate + Thiamin diphosphate <=> 3-Carboxy-1-hydroxypropyl-ThPP + CO2 (R00621, EC 1.2.4.2). Catalysed by 2-oxoglutarate dehydrogenase E1 component: sucA (RO31_0081). Then: 3-Carboxy-1-hydroxypropyl-ThPP + Enzyme N6-(lipoyl)lysine <=> [Dihydrolipoyllysine-residue succinyltransferase] S-succinyldihydrolipoyllysine + Thiamin diphosphate (R03316, EC 1.2.4.2). Catalysed by 2-oxoglutarate dehydrogenase E1 component: sucA. Alternatively: 2-Oxoglutarate + Enzyme N6-(lipoyl)lysine <=> [Dihydrolipoyllysine-residue succinyltransferase] S-succinyldihydrolipoyllysine + CO2 (R01700, EC 1.2.4.2). Catalysed by 2-oxoglutarate dehydrogenase E1 component: sucA.
5) [Dihydrolipoyllysine-residue succinyltransferase] S-succinyldihydrolipoyllysine <=> Succinyl-CoA + Enzyme N6-(dihydrolipoyl)lysine. Succinyl-CoA + Enzyme N6-(dihydrolipoyl)lysine <=> CoA + [Dihydrolipoyllysine-residue succinyltransferase] S-succinyldihydrolipoyllysine (R02570, EC 2.3.1.61). Catalysed by 2-oxoglutarate dehydrogenase E2 component (dihydrolipoamide succinyltransferase): sucB (RO31_0082).
6) Enzyme N6-(dihydrolipoyl)lysine <=> Enzyme N6-(lipoyl)lysine. Enzyme N6-(dihydrolipoyl)lysine + NAD+ <=> Enzyme N6-(lipoyl)lysine + NADH + H+ (R07618, EC 1.8.1.4). Catalysed by dihydrolipoyl dehydrogenase: lpdA (RO31_1741).
7) Succinyl-CoA <=> Succinate. ATP + Succinate + CoA <=> ADP + Orthophosphate + Succinyl-CoA (R00405, EC 6.2.1.5). Catalysed by succinyl-CoA synthetase alpha subunit: sucD (RO31_0571); succinyl-CoA synthetase beta subunit: sucC (RO31_0572).
8) Succinate <=> Fumarate. Quinone + Succinate <=> Hydroquinone + Fumarate (R02164, EC 1.3.5.1). Catalysed by succinate dehydrogenase flavoprotein subunit: sdhA (RO31_0079); succinate dehydrogenase iron-sulfur subunit: RO31_0080; succinate dehydrogenase cytochrome b subunit: sdhC (RO31_0077); succinate dehydrogenase membrane anchor subunit: sdhD (RO31_0078).
9) Fumarate <=> (S)-Malate. (S)-Malate <=> Fumarate + H2O (R01082, EC 4.2.1.2). Catalysed by fumarate hydratase, class I: RO31_1880; fumarate hydratase, class II: fumC (RO31_0345).
10) (S)-Malate <=> Oxaloacetate. (S)-Malate + NAD+ <=> Oxaloacetate + NADH + H+ (R00342, EC 1.1.1.37). Catalysed by malate dehydrogenase: mdh (RO31_0610).

Reaction sequence 2:
1) Pyruvate + Thiamin diphosphate => 2-(alpha-Hydroxyethyl)thiamine diphosphate. Pyruvate + Thiamin diphosphate <=> 2-(alpha-Hydroxyethyl)thiamine diphosphate + CO2 (R00014, EC 1.2.4.1). Catalysed by pyruvate dehydrogenase E1 component: aceE (RO31_1743).
2) 2-(alpha-Hydroxyethyl)thiamine diphosphate + Enzyme N6-(lipoyl)lysine <=> [Dihydrolipoyllysine-residue acetyltransferase] S-acetyldihydrolipoyllysine + Thiamin diphosphate (R03270, EC 1.2.4.1). Catalysed by pyruvate dehydrogenase E1 component: aceE.
3) [Dihydrolipoyllysine-residue acetyltransferase] S-acetyldihydrolipoyllysine <=> Acetyl-CoA + Enzyme N6-(dihydrolipoyl)lysine. Acetyl-CoA + Enzyme N6-(dihydrolipoyl)lysine <=> CoA + [Dihydrolipoyllysine-residue acetyltransferase] S-acetyldihydrolipoyllysine (R02569, EC 2.3.1.12). Catalysed by pyruvate dehydrogenase E2 component (dihydrolipoyllysine-residue acetyltransferase): aceF (RO31_1742).
  Alternative to steps 1-3: Pyruvate => Acetyl-CoA. Pyruvate + CoA + NAD+ <=> Acetyl-CoA + CO2 + NADH + H+ (R00209, EC 1.2.1.104). Catalysed by pyruvate dehydrogenase E1 component: aceE; dihydrolipoyl dehydrogenase: lpdA; pyruvate dehydrogenase E2 component (dihydrolipoyllysine-residue acetyltransferase): aceF.
4) Enzyme N6-(dihydrolipoyl)lysine <=> Enzyme N6-(lipoyl)lysine. Reaction R07618 (lpdA), as in step 6 of reaction sequence 1.

Further reactions:
  Oxaloacetate => Phosphoenolpyruvate. ATP + Oxaloacetate <=> ADP + Phosphoenolpyruvate + CO2 (R00341, EC 4.1.1.49). Catalysed by phosphoenolpyruvate carboxykinase (ATP): RO31_0509.

Name of this pathway: Citrate cycle (TCA cycle) - Francisella tularensis subsp. tularensis SCHU S4 NR-28534
KEGG pathway ftq00020
Class: Metabolism > Carbohydrate metabolism

Modules complete in this genome:
  Citrate cycle, first carbon oxidation, oxaloacetate => 2-oxoglutarate (M00010)
  Citrate cycle, second carbon oxidation, 2-oxoglutarate => oxaloacetate (M00011)
  Gluconeogenesis, oxaloacetate => fructose-6P (M00003)
  Citrate cycle (TCA cycle, Krebs cycle) (M00009)
  Pyruvate oxidation, pyruvate => acetyl-CoA (M00307)
